NAD phosphorylation and transhydrogenation in an organism or community that the file does not name
Subsystem of filtered-Reactions.tbl (DriesClose/Validation-PaRMMoSaHN), a genome-scale metabolic model of an organism or community that the file does not name. It holds 6 reactions and 1 gene.

- ATP + NAD => H+ + ADP + NADP in the cytosol. ATP:NAD+ 2'-phosphotransferase (EC 2.7.1.23), encoded by KMAKEL_15605.
- NAD + GTP => H+ + NADP + GDP in the cytosol. NAD kinase (GTP) (EC 2.7.1.23), encoded by KMAKEL_15605.
- NAD + dATP => H+ + NADP + dADP in the cytosol. NAD kinase (dATP) (EC 2.7.1.23), encoded by KMAKEL_15605.
- NAD + dGTP => H+ + NADP + dGDP in the cytosol. NAD kinase (dGTP) (EC 2.7.1.23), encoded by KMAKEL_15605.
- NAD + dCTP => H+ + NADP + dCDP in the cytosol. NAD kinase (dCTP) (EC 2.7.1.23), encoded by KMAKEL_15605.
- NAD + TTP => H+ + NADP + dTDP in the cytosol. NAD kinase (dTTP) (EC 2.7.1.23), encoded by KMAKEL_15605.